Lysine metabolism in Escherichia coli O104 H4 str TY 2482
Subsystem of AGORA2 Escherichia coli O104 H4 str TY 2482, a genome-scale metabolic model of Escherichia coli O104 H4 str TY 2482, version 2.01. It holds 15 reactions and 11 genes.

1. 4-hydroxy-tetrahydrodipicolinate synthase (4HTHDS)
   L-Aspartate 4-semialdehyde + Pyruvate <-> 4-hydroxy-tetrahydrodipicolinate + H2O + H+  (cytosol)
   Genes: 1038844.18.1780.peg

2. 4-hydroxy-tetrahydrodipicolinate reductase (4HTHDR)
   4-hydroxy-tetrahydrodipicolinate + H+ + NADH <-> H2O + NAD+ + 2,3,4,5-Tetrahydrodipicolinate  (cytosol)
   Genes: 1038844.18.4054.peg

3. tetrahydrodipicolinate succinylase (THDPS), EC 2.3.1.117
   H2O + Succinyl-CoA + 2,3,4,5-Tetrahydrodipicolinate -> CoA + N-Succinyl-2-L-amino-6-oxoheptanedioate  (cytosol)
   Genes: 1038844.18.4194.peg

4. succinyldiaminopimelate transaminase (SDPTA), EC 2.6.1.17
   2-Oxoglutarate + N-Succinyl-LL-2,6-diaminoheptanedioate <-> L-glutamate + N-Succinyl-2-L-amino-6-oxoheptanedioate  (cytosol)
   Genes: 1038844.18.2762_8.peg

5. 5-aminopentanoate:2-oxoglutarate aminotransferase (APTNAT), EC 2.6.1.48
   5-Aminopentanoate + 2-Oxoglutarate <-> L-glutamate + 5-Oxopentanoate  (cytosol)

6. glutarate-semialdehyde:NAD+ oxidoreductase (OXPTNDH), EC 1.2.1.20
   H2O + NAD+ + 5-Oxopentanoate <-> Glutarate + 2 H+ + NADH  (cytosol)

7. glutaryl-CoA synthetase (GLCOAS), EC 6.2.1.6
   ATP + CoA + Glutarate -> ADP + glutaryl-CoA(5-) + phosphate  (cytosol)

8. N-acetyl-L,L-diaminopimelate deacetylase (DAPDA), EC 3.5.1.47
   H2O + N6-Acetyl-LL-2,6-diaminoheptanedioate <-> LL-2,6-Diaminoheptanedioate + Acetate  (cytosol)
   Genes: 1038844.18.3335_17.peg

9. diaminopimelate epimerase (DAPE), EC 5.1.1.7
   LL-2,6-Diaminoheptanedioate <-> meso-2,6-Diaminoheptanedioate  (cytosol)
   Genes: ECTY_RS0102185

10. diaminopimelate decarboxylase (DAPDC), EC 4.1.1.20
   meso-2,6-Diaminoheptanedioate + H+ -> CO2 + L-lysine  (cytosol)
   Genes: 1038844.18.1447_21.peg

11. Lysine 2,3-aminomutase (EC 5.4.3.2) (LYSAM)
   L-lysine <-> (3S)-3,6-Diaminohexanoate  (cytosol)
   Genes: ECTY_RS0105180

12. lysine decarboxylase (LYSDC), EC 4.1.1.18
   H+ + L-lysine -> 1,5-Diaminopentane + CO2  (cytosol)
   Genes: ECTY_RS0116920 or ECTY_RS0125545

13. Cadaverine aminotranferase (DAPAT)
   1,5-Diaminopentane + 2-Oxoglutarate -> L-glutamate + H2O + H+ + Piperideine  (cytosol)

14. Piperideine dehydrogenase (PPRDNDH), EC 1.5.1
   2 H2O + NAD+ + Piperideine -> 5-Aminopentanoate + H+ + NADH  (cytosol)

15. succinyl-diaminopimelate desuccinylase (SDPDS), EC 3.5.1.18
   H2O + N-Succinyl-LL-2,6-diaminoheptanedioate -> LL-2,6-Diaminoheptanedioate + Succinate  (cytosol)
   Genes: 1038844.18.1771.peg

Genes: 1038844.18.4054.peg, 1038844.18.1780.peg, 1038844.18.3335_17.peg, 1038844.18.1447_21.peg, ECTY_RS0102185, ECTY_RS0105180, ECTY_RS0116920, ECTY_RS0125545, 1038844.18.1771.peg, 1038844.18.2762_8.peg, 1038844.18.4194.peg